One subsystem of ModelinRefCondition_2mecdp (SystemsBioinformatics/cbmpy), a genome-scale metabolic model of an organism or community that the file does not name: 6 reactions.
The model file names no subsystems; reactions are grouped by the subsystem or pathway that their identifiers have in BiGG, VMH, KEGG or MetaCyc, so a group may be only a fragment of its pathway.

1. alanine racemase, EC 5.1.1.1
   L-Alanine <-> D-Alanine  (cytosol)

2. aspartate-semialdehyde dehydrogenase, irreversible
   H+ + NADPH + 4-Phospho-L-aspartate -> NADP+ + Phosphate + L-Aspartate 4-semialdehyde  (cytosol)

3. L-asparaginase, EC 3.5.1.1, 3.5.1.38, 3.5.5.4
   H2O + L-Asparagine -> L-Aspartate + Ammonium  (cytosol)

4. aspartate transaminase, EC 2.6.1.1
   2-Oxoglutarate + L-Aspartate <-> L-Glutamate + Oxaloacetate  (cytosol)

5. L-aspartate oxidase, EC 1.4.3.16, 1.4.3.2
   L-Aspartate + H2O + O2 -> Ammonium + Oxaloacetate + Hydrogen peroxide  (cytosol)

6. asparagine synthase (glutamine-hydrolysing), EC 6.3.5.4
   ATP + H2O + L-Glutamine + L-Aspartate -> H+ + Diphosphate + L-Glutamate + AMP + L-Asparagine  (cytosol)

Subsystem: Alanine and Aspartate Metabolism